One subsystem of Gut microbiome atlas model msp_0501, a genome-scale metabolic model of Megasphaera elsdenii (metagenomic species pangenome msp_0501): 16 reactions.
The model file names no subsystems; reactions are grouped by the subsystem or pathway that their identifiers have in BiGG, VMH, KEGG or MetaCyc, so a group may be only a fragment of its pathway.

reaction | equation | compartment | EC | gene rule | PMID
2-Dehydro-3-deoxy-D-octonate-8-phosphate | H2O + Phosphoenolpyruvate + D-Arabinose5-phosphate → Phosphate + H+ + 3-Deoxy-D-manno-octulosonate8-phosphate | cytosol | 2.5.1.55, 4.1.2.16 | - | -
3-Deoxy-D-manno-octulosonate-8-phosphate 8-phosphohydrolase | H2O + 3-Deoxy-D-manno-octulosonate8-phosphate → Phosphate + H+ + KDO | cytosol | 3.1.3.45 | - | -
CTP:3-deoxy-D-manno-octulosonate cytidylyltransferase | CTP + KDO → PPi + CMP-KDO | cytosol | 2.7.7.38 | - | -
3-deoxy-D-manno-octulosonic acid transferase | CMP-KDO + Lipid IV(A) ⇌ CMP + KDO-lipid IV(A) | cytosol | 2.-.-.- | - | -
3-deoxy-D-manno-octulosonic acid transferase | CMP-KDO + KDO-lipid IV(A) ⇌ CMP + kdo2-lipid iva | cytosol | 2.-.-.- | - | -
Endotoxin Synthesis (lauroyl transferase) | kdo2-lipid iva + Dodecanoyl-ACP → Lauroyl-KDO2-lipid IV(A) + ACP | cytosol | 2.3.1.- | - | -
sedoheptulose 7-phosphate isomerase | Sedoheptulose7-phosphate ⇌ D-Glycero-D-manno-heptose7-phosphate | cytosol | 5.-.-.- | - | -
D-glycero-D-manno-heptose 7-phosphate kinase | ATP + D-Glycero-D-manno-heptose7-phosphate → ADP + D-Glycero-D-manno-heptose1-7-bisphosphate | cytosol | 2.7.-.-, 2.7.1.- | - | -
D-glycero-D-manno-heptose 1,7-bisphosphate phosphatase | H2O + D-Glycero-D-manno-heptose1-7-bisphosphate → Phosphate + H+ + D-Glycero-D-manno-heptose1-phosphate | cytosol | 3.1.-.- | - | -
D-glycero-D-manno-hepose 1-phosphate adenyltransferase | ATP + D-Glycero-D-manno-heptose1-phosphate ⇌ PPi + ADP-D-glycero-D-manno-heptose | cytosol | 2.7.-.-, 2.7.7.- | - | -
ADP-D-glycero-D-manno-heptose 6-epimerase | ADP-D-glycero-D-manno-heptose ⇌ ADP-L-glycero-D-manno-heptose | cytosol | 5.1.3.20 | - | -
(R)-3-Hydroxytetradecanoly-[acyl-carrier-protein]:UDP-N-acetyl- | UDP-N-acetylglucosamine + HMA → UDP-3-O-(beta-hydroxymyristoyl)-N-acetylglucosamine + ACP | cytosol | 2.3.1.129 | - | -
UDP-3-O-acetylglucosamine deacetylase | H2O + UDP-3-O-(beta-hydroxymyristoyl)-N-acetylglucosamine → Acetate + UDP-3-O-(beta-hydroxymyristoyl)-D-glucosamine | cytosol | 3.5.1.- | - | -
UDP-3-O-(3-hydroxymyristoyl)glucosamine acyltransferase | UDP-3-O-(beta-hydroxymyristoyl)-D-glucosamine + HMA → H+ + UDP-2,3-bis(3-hydroxytetradecanoyl)glucosamine + ACP | cytosol | 2.3.1.- | - | -
UDP-2,3-bis(3-hydroxytetradecanoyl)-beta-D-glucosamine:2,3-bis-(3- | UDP-2,3-bis(3-hydroxytetradecanoyl)glucosamine + Lipid X ⇌ UDP + Lipid A disaccharide | cytosol | 2.4.1.182 | - | -
ATP:2,3,2',3'-tetrakis(3-hydroxytetradecanoyl)-D-glucosaminyl-beta- | ATP + Lipid A disaccharide → ADP + Lipid IV(A) | cytosol | 2.7.1.130 | - | -

Subsystem: Lipopolysaccharide biosynthesis